Path2Models BMID000000140872: Xylene degradation
Organism: Lactobacillus fermentum (strain NBRC 3956 / LMG 18251)
7 reactions and 5 genes.
The model assigns no subsystems; reactions are grouped by the KEGG pathway of their KEGG reaction, so a group may be only a fragment of its pathway. Arrows are two-way because the pipeline did not curate directions.

1. acetaldehyde:NAD+ oxidoreductase (CoA-acetylating), EC 1.2.1.10
   H(+) + NADH(2-) + acetyl-CoA(4-) <-> CoA + acetaldehyde + NAD(+)  (intracellular)
   Genes: LAF_0277 or MetaCyc_GJ2S_297_MONOMER

2. 4-Methylbenzyl alcohol:NAD+ oxidoreductase, EC 1.1.1.90
   H(+) + NADH(2-) + p-tolualdehyde <-> 4-methylbenzyl alcohol + NAD(+)  (intracellular)
   Genes: LAF_0797 or MetaCyc_GJ2S_842_MONOMER

3. R05347, EC 1.1.1.90
   H(+) + NADH(2-) + m-tolualdehyde <-> 3-methylbenzyl alcohol + NAD(+)  (intracellular)
   Genes: LAF_0797 or MetaCyc_GJ2S_842_MONOMER

4. R05348, EC 1.1.1.90
   H(+) + NADH(2-) + o-tolualdehyde <-> 2-Methylbenzyl alcohol + NAD(+)  (intracellular)
   Genes: LAF_0797

5. 2-Hydroxy-5-methyl-cis,cis-muconate 2-Oxo-5-methyl-cis-muconate isomerase, EC 5.3.2.-
   2-Hydroxy-5-methyl-cis,cis-muconate <-> 5-methyl-2-oxo-3-hexene-1,6-dioate  (intracellular)
   Genes: LAF_1122

6. R05297, EC 4.2.1.132, 4.2.1.80
   2-Hydroxy-cis-hex-2,4-dienoate + H2O <-> 4-hydroxy-2-oxohexanoate  (intracellular)

7. R05298, EC 4.1.3.-, 4.1.3.39
   pyruvate + propanal <-> 4-hydroxy-2-oxohexanoate  (intracellular)

Genes: LAF_0277, MetaCyc_GJ2S_297_MONOMER, LAF_0797, MetaCyc_GJ2S_842_MONOMER, LAF_1122